One subsystem of Model Exported from COBRA Toolbox (emilpaulitz/PCM), a genome-scale metabolic model of an organism or community that the file does not name: 14 reactions and 8 genes.

- Adenosine 5-triphosphate + 4-Cytidine_5-diphospho-2-C-methyl-D-erythritol → Adenosine 5-diphosphate + H+, proton + 2-Phospho-4-cytidine_5-diphospho-2-C-methyl-D-erythritol in the chloroplast. CDP-ME_kinase (EC 2.7.1.148), encoded by ATSus_1_2G26200.
- NADPH + H+, proton + 1-Deoxy-D-xylulose_5-phosphate → NADP+ + 2-C-Methyl-D-erythritol_4-phosphate in the chloroplast. 1-deoxy-D-xylulose-5-phosphate_isomeroreductase (reversible) (EC 1.1.1.267), encoded by ATSus_1_5G61320.
- NADP+ + 2-C-Methyl-D-erythritol_4-phosphate → NADPH + H+, proton + 1-Deoxy-D-xylulose_5-phosphate in the chloroplast. 1-deoxy-D-xylulose-5-phosphate_isomeroreductase (EC 1.1.1.267), encoded by ATSus_1_5G61320.
- Pyruvate + H+, proton + Glyceraldehyde 3-phosphate → 1-Deoxy-D-xylulose_5-phosphate + CO2, carbon dioxide in the chloroplast. 1-deoxy-D-xylulose-5-phosphate_synthase (EC 2.2.1.7), encoded by ATSus_1_4G22840.
- H+, proton + 2 Reduced ferredoxin + 2-C-Methyl-D-erythritol 2 4-cyclodiphosphate → H2O, water + 2 Oxidized ferredoxin + [PR0101] 1-Hydroxy-2-methyl-2-butenyl_4-diphosphate in the chloroplast. (E)-4-hydroxy-3-methylbut-2-enyl-diphosphate synthase (EC 1.17.7.1), no gene assigned.
- 2 H+, proton + 2 Reduced ferredoxin + [PR0101] 1-Hydroxy-2-methyl-2-butenyl_4-diphosphate → H2O, water + [PR0101] Isopentenyl_diphosphate + 2 Oxidized ferredoxin in the chloroplast. isopentenyl-diphosphate:ferredoxin oxidoreductase (EC 1.17.7.4), encoded by ATSus_1_4G41700.
- [PR0101] Isopentenyl_diphosphate → Dimethylallyl_diphosphate in the chloroplast. isopentenyl-diphosphate Delta3-Delta2-isomerase (EC 5.3.3.2), encoded by ATSus_1_3G11860.
- Dimethylallyl_diphosphate → [PR0101] Isopentenyl_diphosphate in the chloroplast. isopentenyl-diphosphate Delta3-Delta2-isomerase (reversible) (EC 5.3.3.2), encoded by ATSus_1_3G11860.
- [PR0101] Isopentenyl_diphosphate → Dimethylallyl_diphosphate in the chloroplast. isopentenyl-diphosphate Delta3-Delta2-isomerase (EC 5.3.3.2), encoded by ATSus_1_5G24090.
- Dimethylallyl_diphosphate → [PR0101] Isopentenyl_diphosphate in the chloroplast. isopentenyl-diphosphate Delta3-Delta2-isomerase (reversible) (EC 5.3.3.2), encoded by ATSus_1_5G24090.
- 2 H+, proton + 2 Reduced ferredoxin + [PR0101] 1-Hydroxy-2-methyl-2-butenyl_4-diphosphate → H2O, water + 2 Oxidized ferredoxin + Dimethylallyl_diphosphate in the chloroplast. dimethylallyl diphosphate:ferredoxin oxidoreductase (EC 1.17.7.4), encoded by ATSus_1_4G41700.
- H+, proton + 2-C-Methyl-D-erythritol_4-phosphate + Cytidine triphosphate → Diphosphate, Pyrophosphate + 4-Cytidine_5-diphospho-2-C-methyl-D-erythritol in the chloroplast. 2-C-methyl-D-erythritol 4-phosphate cytidylyltransferase (EC 2.7.7.60), encoded by ATSus_1_2G11480.
- Diphosphate, Pyrophosphate + 4-Cytidine_5-diphospho-2-C-methyl-D-erythritol → H+, proton + 2-C-Methyl-D-erythritol_4-phosphate + Cytidine triphosphate in the chloroplast. 2-C-methyl-D-erythritol_4-phosphate_cytidylyltransferase (reversible) (EC 2.7.7.60), encoded by ATSus_1_2G11480.
- 2-Phospho-4-cytidine_5-diphospho-2-C-methyl-D-erythritol → 2-C-Methyl-D-erythritol 2 4-cyclodiphosphate + Cytidine 5-monophosphate in the chloroplast. 2-Phospho-4-(cytidine 5'-diphospho)-2-C-methyl-D-erythritol CMP-lyase (cyclizing) (EC 4.6.1.12), encoded by ATSus_1_1G56570.

Subsystem: MetaCyc:methylerythritol phosphate pathway II